Sulfur metabolism in Gordonia polyisoprenivorans (strain DSM 44266 / VH2)
Subsystem of Path2Models BMID000000140683, a genome-scale metabolic model of Gordonia polyisoprenivorans (strain DSM 44266 / VH2). It holds 16 reactions and 34 genes.
The model assigns no subsystems; reactions are grouped by the KEGG pathway of their KEGG reaction, so a group may be only a fragment of its pathway. Arrows are two-way because the pipeline did not curate directions.

1. O3-acetyl-L-serine:hydrogen-sulfide 2-amino-2-carboxyethyltransferase, EC 2.5.1.47, 2.5.1.49, 2.5.1.65, 4.2.99.8
   acetate + L-cysteine zwitterion <-> O-acetyl-L-serine zwitterion + hydrogen sulfide  (intracellular)
   Genes: cds1 [GPOL_c10800] or GPOL_RS09300 [GPOL_c18620] or MetaCyc_GJWY_1859_MONOMER

2. acetyl-CoA:L-serine O-acetyltransferase, EC 2.3.1.30
   CoA + O-acetyl-L-serine zwitterion <-> acetyl-CoA(4-) + L-serine  (intracellular)

3. O4-succinyl-L-homoserine:hydrogen sulfide S-(3-amino-3-carboxypropyl)transferase, EC 2.5.1.-, 2.5.1.48, 4.2.99.9
   O-succinyl-L-homoserinate(1-) + hydrogen sulfide <-> homocysteine zwitterion + succinate(2-)  (intracellular)
   Genes: GPOL_RS21835 [GPOL_c43510] or MetaCyc_GJWY_4342_MONOMER

4. Taurine, 2-oxoglutarate:O2 oxidoreductase (sulfite-forming), EC 1.14.11.17
   CO(2) + ammonioacetaldehyde + succinate(2-) + HSO(3)(-) <-> 2-oxoglutarate + taurine + dioxygen  (intracellular)
   Genes: GPOL_RS03840 [GPOL_c07700] or GPOL_RS06040 [GPOL_c12140] or MetaCyc_GJWY_769_MONOMER or MetaCyc_GJWY_1213_MONOMER

5. alkanesulfonate, reduced-FMN:oxygen oxidoreductase, EC 1.14.14.5
   2 H(+) + H2O + aldehyde + flavin mononucleotide + HSO(3)(-) <-> FMNH2 + dioxygen + an alkanesulfonate  (intracellular)
   Genes: MetaCyc_GJWY_928_MONOMER or MetaCyc_GJWY_1436_MONOMER or MetaCyc_GJWY_4048_MONOMER or MetaCyc_GJWY_132_MONOMER or MetaCyc_GJWY_4486_MONOMER

6. methanesulfonate,NADH:oxygen oxidoreductase, EC 1.14.13.111
   H2O + formaldehyde + NAD(+) + HSO(3)(-) <-> H(+) + NADH(2-) + methanesulfonate + dioxygen  (intracellular)
   Genes: MetaCyc_GJWY_928_MONOMER or MetaCyc_GJWY_1436_MONOMER or MetaCyc_GJWY_4048_MONOMER

7. Hydrogen-sulfide:ferredoxin oxidoreductase, EC 1.8.7.1
   8 H(+) + 3 reduced ferredoxin + HSO(3)(-) <-> 3 oxidized ferredoxin + 3 H2O + hydrogen sulfide  (intracellular)
   Genes: GPOL_RS14775 [GPOL_c29420] or GPOL_RS08965 [GPOL_c17950] or MetaCyc_GJWY_1236_MONOMER or MetaCyc_GJWY_2935_MONOMER

8. hydrogen-sulfide:NADP+ oxidoreductase, EC 1.8.1.2, 1.8.2.2
   3 H2O + 3 NADP(+) + hydrogen sulfide <-> 3 H(+) + 3 NADPH + HSO(3)(-)  (intracellular)
   Genes: GPOL_RS08965 [GPOL_c17950] or GPOL_RS14775 [GPOL_c29420] or MetaCyc_GJWY_1236_MONOMER or MetaCyc_GJWY_1792_MONOMER or MetaCyc_GJWY_2509_MONOMER

9. adenosine 3',5'-bisphosphate,sulfite:oxidized-thioredoxin oxidoreductase (3'-phosphoadenosine-5'-phosphosulfate -forming), EC 1.8.4.8
   H(+) + thioredoxin disulfide + adenosine 3',5'-bisphosphate + HSO(3)(-) <-> thioredoxin + 3'-phosphoadenosine-5'-phosphosulfate  (intracellular)
   Genes: GPOL_RS14780 [GPOL_c29430] or MetaCyc_GJWY_1236_MONOMER or MetaCyc_GJWY_2936_MONOMER

10. ATP:adenylylsulfate 3'-phosphotransferase, EC 2.7.1.25
   H(+) + 3'-phosphoadenosine-5'-phosphosulfate + ADP <-> adenosine 5'-phosphosulfate + ATP  (intracellular)
   Genes: cysC [GPOL_c14190] or cysC [GPOL_c40910] or GPOL_RS19290 [GPOL_c38490] or GPOL_RS20530 [GPOL_c40900] or MetaCyc_GJWY_1417_MONOMER

11. ATP:sulfate adenylyltransferase, EC 2.7.7.4
   H(+) + ATP + sulfate <-> diphosphate(3-) + adenosine 5'-phosphosulfate  (intracellular)
   Genes: cysD [GPOL_c14180] or cysC [GPOL_c14190] or cysD [GPOL_c29440] or cysC [GPOL_c40910] or cysD [GPOL_c40920] or MetaCyc_GJWY_1416_MONOMER or MetaCyc_GJWY_1417_MONOMER or MetaCyc_GJWY_2937_MONOMER or MetaCyc_GJWY_2938_MONOMER or MetaCyc_GJWY_4083_MONOMER or MetaCyc_GJWY_4084_MONOMER

12. 3'-Phospho-5'-adenylyl sulfate 3'-phosphohydrolase, EC 3.1.3.7
   H2O + 3'-phosphoadenosine-5'-phosphosulfate <-> adenosine 5'-phosphosulfate + phosphate  (intracellular)
   Genes: GPOL_RS19290 [GPOL_c38490] or GPOL_RS20530 [GPOL_c40900] or cysC [GPOL_c14190] or cysC [GPOL_c40910]

13. ADP:sulfate adenylyltransferase, EC 2.7.7.5
   H(+) + sulfate + ADP <-> adenosine 5'-phosphosulfate + phosphate  (intracellular)
   Genes: cysD [GPOL_c14180] or cysC [GPOL_c14190] or cysD [GPOL_c29440] or cysC [GPOL_c40910] or cysD [GPOL_c40920]

14. Adenylylsulfate sulfohydrolase, EC 3.6.2.1
   H2O + adenosine 5'-phosphosulfate <-> 2 H(+) + AMP + sulfate  (intracellular)
   Genes: cysD [GPOL_c14180] or cysC [GPOL_c14190] or cysD [GPOL_c29440] or cysC [GPOL_c40910] or cysD [GPOL_c40920]

15. hydrogen-sulfide:acceptor oxidoreductase, EC 1.8.99.1
   3 H2O + hydrogen sulfide + an oxidized electron acceptor <-> 6 H(+) + AH2 + HSO(3)(-)  (intracellular)
   Genes: GPOL_RS08965 [GPOL_c17950] or GPOL_RS14775 [GPOL_c29420] or MetaCyc_GJWY_1236_MONOMER

16. thiosulfate:cyanide sulfurtranserase, EC 2.8.1.1
   H(+) + hydrogen cyanide + trioxidosulfanidosulfate(1-) <-> H(+) + isothiocyanic acid + HSO(3)(-)  (intracellular)
   Genes: MetaCyc_GJWY_4488_MONOMER or MetaCyc_GJWY_4053_MONOMER

Genes: cysD, cysC, MetaCyc_GJWY_1416_MONOMER, MetaCyc_GJWY_1417_MONOMER, MetaCyc_GJWY_2937_MONOMER, MetaCyc_GJWY_2938_MONOMER, MetaCyc_GJWY_4083_MONOMER, MetaCyc_GJWY_4084_MONOMER, GPOL_RS19290, GPOL_RS20530, GPOL_RS21835, MetaCyc_GJWY_4342_MONOMER, cds1, GPOL_RS09300, MetaCyc_GJWY_1859_MONOMER, GPOL_RS03840, GPOL_RS06040, MetaCyc_GJWY_769_MONOMER, MetaCyc_GJWY_1213_MONOMER, GPOL_RS14775, GPOL_RS08965, MetaCyc_GJWY_1236_MONOMER, MetaCyc_GJWY_2935_MONOMER, GPOL_RS14780, MetaCyc_GJWY_2936_MONOMER, MetaCyc_GJWY_1792_MONOMER, MetaCyc_GJWY_2509_MONOMER, MetaCyc_GJWY_928_MONOMER, MetaCyc_GJWY_1436_MONOMER, MetaCyc_GJWY_4048_MONOMER, MetaCyc_GJWY_132_MONOMER, MetaCyc_GJWY_4486_MONOMER, MetaCyc_GJWY_4488_MONOMER, MetaCyc_GJWY_4053_MONOMER